Nostoc-punctiforme (paromita98/RECONSTRUCTION-OF-GENOME-SCALE-METABOLIC-MODEL): delta-carotene biosynthesis
Organism: Nostoc punctiforme
5 reactions and 1 gene.

1. carotenoid beta-end group lyase (decyclizing) (rxn03646_c0), EC 5.5.1.19
   Lycopene -> gamma-Carotene  (cytosol)
   Genes: NC_010628_1_5025840_5023750
   KEGG R05341; MetaNetX MNXR101031

2. carotenoid beta-end group lyase (decyclizing) (rxn11574_c0), EC 5.5.1.19
   gamma-Carotene -> beta-Carotene  (cytosol)
   Genes: NC_010628_1_5025840_5023750
   KEGG R03824; MetaNetX MNXR100063

3. carotenoid beta-end group lyase (decyclizing) (rxn04771_c0), EC 5.5.1.19
   delta-Carotene -> alpha-Carotene  (cytosol)
   Genes: NC_010628_1_5025840_5023750
   KEGG R06962; MetaNetX MNXR101028

4. carotenoid beta-end group lyase (decyclizing) (rxn11625_c0), EC 5.5.1.19
   Neurosporene -> beta-Zeacarotene  (cytosol)
   Genes: NC_010628_1_5025840_5023750
   KEGG R04801; MetaNetX MNXR109126

5. carotenoid beta-end group lyase (decyclizing) (rxn07646_c0), EC 5.5.1.19
   beta-Zeacarotene -> 7,8-Dihydro-beta-carotene  (cytosol)
   Genes: NC_010628_1_5025840_5023750
   KEGG R07856; MetaNetX MNXR111439